One subsystem of 1496.3082.PATRIC.KEGGprot.bhi (csbl/cdifficile_diet_interactions), a genome-scale metabolic model of an organism or community that the file does not name: 3 reactions and 6 genes.
The model file names no subsystems; reactions are grouped by the subsystem or pathway that their identifiers have in BiGG, VMH, KEGG or MetaCyc, so a group may be only a fragment of its pathway.
Identifiers like fbt:D770_25305 are KEGG genes, often of other species, which seem to stand in for this genome's matching genes.

- Acrylamide + H2O → Acrylate + NH3 in the cytosol. Acrylamidase (EC 3.5.1.4), encoded by fbt:D770_25305 or vei:Veis_0353 or lagg:B0E33_10030.
- NH3 + PACT → Benzyl cyanide + 2 H2O + H+ in the cytosol. NIT2 (NITRILASE 2) (EC 3.5.5.1), encoded by cdf:CD630_28420 or lrs:PX52LOC_04805.
- 2-Hydroxy-6-oxoocta-2,4,7-trienoate + H2O → Oxopent-4-enoate + H+ + Acrylate in the cytosol. 2-Hydroxy-6-oxoocta-2,4,7-trienoate formylhydrolase (EC 3.7.1.9), encoded by pnp:IJ22_48610.

Subsystem: Styrene degradation